Transport in Achromobacter xylosoxidans
Subsystem of Achromobacter xylosoxidans EHB_G1408 (cristalzucsd/Achromobacter_xylosoxidans), a genome-scale metabolic model of Achromobacter xylosoxidans. It holds 40 reactions and 3 genes.
The model file names no subsystems; reactions are grouped by the subsystem or pathway that their identifiers have in BiGG, VMH, KEGG or MetaCyc, so a group may be only a fragment of its pathway.

1. DsbA protein reoxidation reaction (aerobic)
   Periplasmic protein disulfide isomerase I (reduced) [periplasm] + Ubiquinone-8 [cytoplasm] → Ubiquinol-8 [cytoplasm] + Periplasmic protein disulfide isomerase I (oxidized) [periplasm]
   Genes: fig|222.367.peg.4781 and fig|222.367.peg.711
   MetaNetX MNXR97791

2. gg4abut transport via diffusion
   Gamma-glutamyl-gamma aminobutyric acid [extracellular] ⇌ Gamma-glutamyl-gamma aminobutyric acid [periplasm]

3. gg4abut transport via diffusion
   Gamma-glutamyl-gamma aminobutyric acid [periplasm] ⇌ Gamma-glutamyl-gamma aminobutyric acid [cytoplasm]

4. acglu transport via diffusion
   N-Acetyl-L-glutamate [extracellular] ⇌ N-Acetyl-L-glutamate [periplasm]

5. acglu transport via diffusion
   N-Acetyl-L-glutamate [periplasm] ⇌ N-Acetyl-L-glutamate [cytoplasm]

6. Ammonia monooxygenase
   2 H+ [cytoplasm] + Ammonium [periplasm] + Ubiquinol-8 [cytoplasm] + O2 [periplasm] → H2O [periplasm] + 3 H+ [periplasm] + Ubiquinone-8 [cytoplasm] + Hydroxylamine [periplasm]
   Genes: fig|222.367.peg.870

7. Hydroxylamine transport via diffusion
   Hydroxylamine [periplasm] → Hydroxylamine [cytoplasm]

8. glu__D transport via diffusion
   D-Glutamate [extracellular] ⇌ D-Glutamate [periplasm]

9. glu__D transport via diffusion
   D-Glutamate [periplasm] ⇌ D-Glutamate [cytoplasm]

10. Hydroxylamine transport via diffusion
   Hydroxylamine [extracellular] → Hydroxylamine [periplasm]

11. Dipeptide transport via ABC system gly asp
   ATP [cytoplasm] + H2O [cytoplasm] + Gly asp L [extracellular] → H+ [cytoplasm] + ADP [cytoplasm] + Phosphate [cytoplasm] + Gly asp L [periplasm]

12. Dipeptide transport via diffusion
   Gly asp L [periplasm] → Gly asp L [cytoplasm]

13. Dipeptide transport via ABC system gly glu
   ATP [cytoplasm] + H2O [cytoplasm] + Gly glu L [extracellular] → H+ [cytoplasm] + ADP [cytoplasm] + Phosphate [cytoplasm] + Gly glu L [periplasm]

14. Dipeptide transport via diffusion
   Gly glu L [periplasm] → Gly glu L [cytoplasm]

15. Dipeptide transport via ABC system ala gly
   ATP [cytoplasm] + H2O [cytoplasm] + L alanylglycine [extracellular] → H+ [cytoplasm] + ADP [cytoplasm] + Phosphate [cytoplasm] + L alanylglycine [periplasm]

16. L_alagly transport via diffusion
   L alanylglycine [periplasm] → L alanylglycine [cytoplasm]

17. Dipeptide transport via ABC system gly pro L
   ATP [cytoplasm] + H2O [cytoplasm] + Gly pro L [extracellular] → H+ [cytoplasm] + ADP [cytoplasm] + Phosphate [cytoplasm] + Gly pro L [periplasm]

18. gly_pro__L transport via diffusion
   Gly pro L [periplasm] → Gly pro L [cytoplasm]

19. Dipeptide transport via ABC system ala asp
   ATP [cytoplasm] + H2O [cytoplasm] + Ala L asp L [extracellular] → H+ [cytoplasm] + ADP [cytoplasm] + Phosphate [cytoplasm] + Ala L asp L [periplasm]

20. ala_L_asp__L transport via diffusion
   Ala L asp L [periplasm] → Ala L asp L [cytoplasm]

21. Dipeptide transport via ABC system ala gln
   ATP [cytoplasm] + H2O [cytoplasm] + Ala Gln [extracellular] → H+ [cytoplasm] + ADP [cytoplasm] + Phosphate [cytoplasm] + Ala Gln [periplasm]

22. ala_L_gln__L transport via diffusion
   Ala Gln [periplasm] → Ala Gln [cytoplasm]

23. Dipeptide transport via ABC system ala glu
   ATP [cytoplasm] + H2O [cytoplasm] + Ala L glu L [extracellular] → H+ [cytoplasm] + ADP [cytoplasm] + Phosphate [cytoplasm] + Ala L glu L [periplasm]

24. ala_L_glu__L transport via diffusion
   Ala L glu L [periplasm] → Ala L glu L [cytoplasm]

25. Dipeptide transport via ABC system ala his
   ATP [cytoplasm] + H2O [cytoplasm] + Ala His [extracellular] → H+ [cytoplasm] + ADP [cytoplasm] + Phosphate [cytoplasm] + Ala His [periplasm]

26. ala_L_his__L transport via diffusion
   Ala His [periplasm] → Ala His [cytoplasm]

27. Dipeptide transport via ABC system ala leu
   ATP [cytoplasm] + H2O [cytoplasm] + Ala Leu [extracellular] → H+ [cytoplasm] + ADP [cytoplasm] + Phosphate [cytoplasm] + Ala Leu [periplasm]

28. ala_L_leu__L transport via diffusion
   Ala Leu [periplasm] → Ala Leu [cytoplasm]

29. Dipeptide transport via ABC system ala thr
   ATP [cytoplasm] + H2O [cytoplasm] + Ala L Thr L [extracellular] → H+ [cytoplasm] + ADP [cytoplasm] + Phosphate [cytoplasm] + Ala L Thr L [periplasm]

30. ala_L_Thr__L transport via diffusion
   Ala L Thr L [periplasm] → Ala L Thr L [cytoplasm]

31. Dipeptide transport via ABC system gly asn
   ATP [cytoplasm] + H2O [cytoplasm] + Gly asn L [extracellular] → H+ [cytoplasm] + ADP [cytoplasm] + Phosphate [cytoplasm] + Gly asn L [periplasm]

32. gly_asn__L transport via diffusion
   Gly asn L [periplasm] → Gly asn L [cytoplasm]

33. Dipeptide transport via ABC system gly gln
   ATP [cytoplasm] + H2O [cytoplasm] + Gly Gln [extracellular] → H+ [cytoplasm] + ADP [cytoplasm] + Phosphate [cytoplasm] + Gly Gln [periplasm]

34. gly_gln__L transport via diffusion
   Gly Gln [periplasm] → Gly Gln [cytoplasm]

35. Dipeptide transport via ABC system gly met
   ATP [cytoplasm] + H2O [cytoplasm] + Gly Met [extracellular] → H+ [cytoplasm] + ADP [cytoplasm] + Phosphate [cytoplasm] + Gly Met [periplasm]

36. gly_met__L transport via diffusion
   Gly Met [periplasm] → Gly Met [cytoplasm]

37. Dipeptide transport via ABC system met ala
   ATP [cytoplasm] + H2O [cytoplasm] + Met L ala L [extracellular] → H+ [cytoplasm] + ADP [cytoplasm] + Phosphate [cytoplasm] + Met L ala L [periplasm]

38. met_L_ala__L transport via diffusion
   Met L ala L [periplasm] → Met L ala L [cytoplasm]

39. Cytochrome bc1 complex III
   2 H+ [cytoplasm] + Ubiquinol-8 [cytoplasm] + 2 oxidized cytochrome c [periplasm] → 4 H+ [periplasm] + Ubiquinone-8 [cytoplasm] + 2 reduced cytochrome c [periplasm]

40. Cytochrome c oxidase terminal oxidase
   4 H+ [cytoplasm] + 0.5 O2 [cytoplasm] + 2 reduced cytochrome c [periplasm] → 2 H+ [periplasm] + H2O [cytoplasm] + 2 oxidized cytochrome c [periplasm]

Genes: fig|222.367.peg.4781, fig|222.367.peg.711, fig|222.367.peg.870